Nucleotide interconversion in Enterococcus faecium E1904
Subsystem of AGORA2 Enterococcus faecium E1904, a genome-scale metabolic model of Enterococcus faecium E1904, version 2.01. It holds 60 reactions and 32 genes.

1. Adenylate Kinase (ADK1), EC 2.7.4.3
   AMP + ATP <=> 2 ADP  (cytosol)
   Genes: 1138915.3.2223_17.peg

2. Adentylate Kinase (GTP) (ADK3), EC 2.7.4.10, 2.7.4.4
   AMP + GTP <=> ADP + GDP  (cytosol)
   Genes: 1138915.3.2223_17.peg

3. Adenylate Cyclase (ADNCYC), EC 4.6.1.1
   ATP => 3,5-cyclic AMP(1-) + Diphosphate  (cytosol)
   Genes: OK7_RS10305 or OK7_RS10305

4. ADPribose Diphosphatase (ADPRDP), EC 3.6.1.13
   ADPribose + H2O => AMP + 2 H+ + alpha-D-Ribose 5-phosphate  (cytosol)
   Genes: OK7_RS14970

5. 3, 5-Bisphosphate Nucleotidase (BPNT), EC 3.1.3.7, 3.1.3.97
   H2O + adenosine 3,5-bismonophosphate(4-) => AMP + phosphate  (cytosol)

6. ATPcytidine 5-Phosphotransferase (CYTDK1), EC 2.7.1.213, 2.7.1.48
   ATP + Cytidine => ADP + CMP + H+  (cytosol)
   Genes: OK7_RS12085

7. cytidine kinase (GTP) (CYTDK2), EC 2.7.1.213, 2.7.1.48
   Cytidine + GTP => CMP + GDP + H+  (cytosol)
   Genes: OK7_RS12085

8. Cytidylate Kinase (CMP) (CYTK1), EC 2.7.4.14, 2.7.4.25
   ATP + CMP <=> ADP + CDP  (cytosol)
   Genes: OK7_RS09545

9. adenylate kinase (CTP) (ADK5)
   AMP + CTP <=> ADP + CDP  (cytosol)
   Genes: 1138915.3.2223_17.peg

10. Nucleoside-Diphosphate Kinase (ATP:CDP) (NDPK3), EC 2.7.4.6
   ATP + CDP <=> ADP + CTP  (cytosol)
   Genes: OK7_RS14500

11. ribonucleoside-triphosphate reductase (CTP) (RNTR3), EC 1.17.4.2
   CTP + Reduced thioredoxin => dCTP + H2O + Oxidized thioredoxin  (cytosol)
   Genes: OK7_RS22340

12. adenylate kinase (dCTP) (ADK8)
   AMP + dCTP <=> ADP + dCDP  (cytosol)
   Genes: 1138915.3.2223_17.peg

13. Cytidylate Kinase (dCMP) (CYTK2), EC 2.7.4.13, 2.7.4.14, 2.7.4.25
   ATP + dCMP <=> ADP + dCDP  (cytosol)
   Genes: OK7_RS09545

14. Nucleoside-Diphosphate Kinase (ATP:dCDP) (NDPK7), EC 2.7.4.6
   ATP + dCDP <=> ADP + dCTP  (cytosol)
   Genes: OK7_RS14500

15. Ribonucleoside-Diphosphate Reductase (CDP) (RNDR3), EC 1.17.4.1
   CDP + Reduced thioredoxin => dCDP + H2O + Oxidized thioredoxin  (cytosol)
   Genes: OK7_RS10120 and OK7_RS14410 and OK7_RS10125

16. Deoxyadenosine Kinase (DADNK), EC 2.7.1.145, 2.7.1.74, 2.7.1.76
   ATP + 2-deoxyadenosine => ADP + dAMP(2-) + H+  (cytosol)
   Genes: (OK7_RS12715 or OK7_RS18640 or OK7_RS14540) and (OK7_RS12715 or OK7_RS18640 or OK7_RS14540)

17. ATP:AMP Phosphotransferase Ec:2.7.4.11 (r0345)
   ATP + dAMP(2-) <=> ADP + dADP  (cytosol)
   Genes: OK7_RS21590

18. adenylate kinase (dATP) (ADK7)
   AMP + dATP <=> ADP + dADP  (cytosol)
   Genes: 1138915.3.2223_17.peg

19. guanylate kinase (GMPdATP) (GK2), EC 2.7.4.8
   dATP + GMP <=> dADP + GDP  (cytosol)
   Genes: OK7_RS18445 or OK7_RS07910

20. Nucleoside-Diphosphate Kinase (ATP:dADP) (NDPK8), EC 2.7.4.6
   ATP + dADP <=> ADP + dATP  (cytosol)
   Genes: OK7_RS14500

21. Deoxyuridine Kinase (ATP:Deoxyuridine) (DURIK1), EC 2.7.1.145, 2.7.1.21
   ATP + Deoxyuridine => ADP + dUMP + H+  (cytosol)
   Genes: OK7_RS20680

22. Thymidylate Synthase (TMDS), EC 2.1.1.45
   dUMP + 5,10-Methylenetetrahydrofolate => 7,8-Dihydrofolate + dTMP  (cytosol)
   Genes: 1138915.3.441_20.peg

23. DTMP Kinase (DTMPK), EC 2.7.4.12, 2.7.4.13, 2.7.4.9
   ATP + dTMP => ADP + dTDP  (cytosol)
   Genes: OK7_RS22300

24. adenylate kinase (dTTP) (ADK10)
   AMP + dTTP <=> ADP + dTDP  (cytosol)
   Genes: 1138915.3.2223_17.peg

25. Nucleoside-Diphosphate Kinase (ATP:dTDP) (NDPK4), EC 2.7.4.6
   ATP + dTDP <=> ADP + dTTP  (cytosol)
   Genes: OK7_RS14500

26. Deoxyuridine Phosphorylase (DURIPP), EC 2.4.2.1, 2.4.2.2, 2.4.2.3, 2.4.2.4
   Deoxyuridine + phosphate <=> 2-Deoxy-D-ribose 1-phosphate + uracil  (cytosol)
   Genes: (OK7_RS21440 or OK7_RS21435) or OK7_RS21395

27. Guanosine ribohydrolase (GNNUC), EC 3.2.2.1
   Guanosine + H2O => Guanine + D-ribose  (cytosol)
   Genes: OK7_RS09835

28. Inosine hydrolase (INSH), EC 3.2.2.8
   H2O + Inosine => Hypoxanthine + D-ribose  (cytosol)
   Genes: OK7_RS09835

29. Nucleoside-Diphosphate Kinase (ATP:GDP) (NDPK1), EC 2.7.4.6
   ATP + GDP <=> ADP + GTP  (cytosol)
   Genes: OK7_RS14500

30. Nucleoside-Diphosphate Kinase (ATP:UDP) (NDPK2), EC 2.7.4.6
   ATP + UDP <=> ADP + UTP  (cytosol)
   Genes: 1138915.3.840_16.peg

31. CTP Synthase (NH3) (CTPS1), EC 6.3.4.2
   ATP + Ammonium + UTP => ADP + CTP + 2 H+ + phosphate  (cytosol)
   Genes: OK7_RS22185

32. UTPcytidine 5-phosphotransferase (CYTDK4), EC 2.7.1.48
   Cytidine + UTP => CMP + H+ + UDP  (cytosol)
   Genes: OK7_RS12085

33. ribonucleoside-triphosphate reductase (UTP) (RNTR4), EC 1.17.4.2
   Reduced thioredoxin + UTP => dUTP + H2O + Oxidized thioredoxin  (cytosol)
   Genes: OK7_RS22340

34. adenylate kinase (dUTP) (ADK11)
   AMP + dUTP <=> ADP + dUDP  (cytosol)
   Genes: 1138915.3.2223_17.peg

35. Nucleoside-Diphosphate Kinase (ATP:dUDP) (NDPK6), EC 2.7.4.6
   ATP + dUDP <=> ADP + dUTP  (cytosol)
   Genes: OK7_RS14500

36. Uridine triphosphate:AMP phosphotransferase (UTPATPT), EC 2.7.4.10
   AMP + UTP <=> ADP + UDP  (cytosol)
   Genes: 1138915.3.2223_17.peg

37. Purine-Nucleoside Phosphorylase (Adenosine) (PUNP1), EC 2.4.2.1
   Adenosine + phosphate <=> Adenine + alpha-D-Ribose 1-phosphate  (cytosol)
   Genes: OK7_RS21435 or OK7_RS21440

38. adenine deaminase (ADD), EC 3.5.4.2
   Adenine + H2O + H+ => Hypoxanthine + Ammonium  (cytosol)
   Genes: OK7_RS10500

39. Purine-Nucleoside Phosphorylase (Xanthosine) (PUNP7), EC 2.4.2.-, 2.4.2.1
   phosphate + xanthosine <=> alpha-D-Ribose 1-phosphate + Xanthine  (cytosol)
   Genes: OK7_RS21435 or OK7_RS21440

40. Ribonucleoside-Diphosphate Reductase (ADP) (RNDR1), EC 1.17.4.1
   ADP + Reduced thioredoxin => dADP + H2O + Oxidized thioredoxin  (cytosol)
   Genes: OK7_RS10120 and OK7_RS14410 and OK7_RS10125

41. Ribonucleoside-Diphosphate Reductase (GDP) (RNDR2), EC 1.17.4.1
   GDP + Reduced thioredoxin => dGDP + H2O + Oxidized thioredoxin  (cytosol)
   Genes: OK7_RS10125 and OK7_RS14410 and OK7_RS10120

42. adenylate kinase (dGTP) (ADK9)
   AMP + dGTP <=> ADP + dGDP  (cytosol)
   Genes: 1138915.3.2223_17.peg

43. Deoxyguanylate Kinase (dGMP:ATP) (DGK1), EC 2.7.4.12, 2.7.4.13, 2.7.4.8
   ATP + dGMP <=> ADP + dGDP  (cytosol)
   Genes: OK7_RS18445 or OK7_RS07910

44. Nucleoside-Diphosphate Kinase (ATP:dGDP) (NDPK5), EC 2.7.4.6
   ATP + dGDP <=> ADP + dGTP  (cytosol)
   Genes: OK7_RS14500

45. Nucleoside triphosphate tripolyhydrolase (NTPTP1), EC 3.1.5.1
   dGTP + H2O => Deoxyguanosine + triphosphate(5-)  (cytosol)
   Genes: OK7_RS13790

46. ATP:Deoxyguanosine 5-Phosphotransferase (r0456), EC 2.7.1.113
   ATP + Deoxyguanosine => ADP + dGMP + H+  (cytosol)
   Genes: (OK7_RS12715 or OK7_RS18640 or OK7_RS14540) and (OK7_RS12715 or OK7_RS14540 or OK7_RS18640)

47. adenylate kinase (Inorganic triphosphate) (ADK2), EC 2.7.4.3
   AMP + triphosphate(5-) <=> ADP + Diphosphate  (cytosol)
   Genes: OK7_RS21590

48. Ribonucleoside-Diphosphate Reductase (UDP) (RNDR4), EC 1.17.4.1
   Reduced thioredoxin + UDP => dUDP + H2O + Oxidized thioredoxin  (cytosol)
   Genes: OK7_RS10125 and OK7_RS10120 and OK7_RS14410

49. ribonucleoside-triphosphate reductase (ATP) (RNTR1), EC 1.17.4.2
   ATP + Reduced thioredoxin => dATP + H2O + Oxidized thioredoxin  (cytosol)
   Genes: OK7_RS22340

50. ribonucleoside-triphosphate reductase (GTP) (RNTR2), EC 1.17.4.2
   GTP + Reduced thioredoxin => dGTP + H2O + Oxidized thioredoxin  (cytosol)
   Genes: OK7_RS22340

51. Thymidine Kinase (ATP:Thymidine) (TMDK1), EC 2.7.1.145, 2.7.1.21
   ATP + Thymidine => ADP + dTMP + H+  (cytosol)
   Genes: OK7_RS20680

52. uridylate kinase (UMP) (URIDK1), EC 2.7.4.22
   ATP + UMP => ADP + UDP  (cytosol)
   Genes: 1138915.3.1232_15.peg

53. Xanthosine hydrolase (XTSNH), EC 3.2.2.8
   H2O + xanthosine => D-ribose + Xanthine  (cytosol)
   Genes: OK7_RS09835

54. Adenylosuccinate Synthase (ADSS), EC 6.3.4.4
   L-aspartate + GTP + IMP => N6-(1,2-Dicarboxyethyl)-AMP + GDP + 2 H+ + phosphate  (cytosol)
   Genes: 1138915.3.2883.peg

55. ITPcytidine 5-phosphotransferase (CYTDK3), EC 2.7.4.14
   Cytidine + ITP(3-) => CMP + H+ + IDP(3-)  (cytosol)
   Genes: OK7_RS09545

56. Nucleoside-Diphosphate Kinase (ATP:IDP) (NDPK9), EC 2.7.4.6
   ATP + IDP(3-) <=> ADP + ITP(3-)  (cytosol)
   Genes: OK7_RS14500

57. Guanylate Kinase (GMP:ATP) (GK1), EC 2.7.4.8
   ATP + GMP <=> ADP + GDP  (cytosol)
   Genes: OK7_RS07910 or OK7_RS18445

58. GMP Reductase (GMPR), EC 1.7.1.7
   GMP + 2 H+ + NADPH => IMP + NADP+ + Ammonium  (cytosol)
   Genes: 1138915.3.343.peg

59. IMP Dehydrogenase (IMPD), EC 1.1.1.205
   H2O + IMP + NAD+ => H+ + NADH + Xanthosine 5-phosphate  (cytosol)
   Genes: 1138915.3.2179_19.peg

60. GMP Synthase (GMPS2), EC 6.3.5.2
   ATP + L-glutamine + H2O + Xanthosine 5-phosphate => AMP + L-glutamate + GMP + 2 H+ + Diphosphate  (cytosol)
   Genes: 1138915.3.2909_17.peg

Genes: OK7_RS10500, 1138915.3.2223_17.peg, OK7_RS21590, OK7_RS10305, OK7_RS14970, 1138915.3.2883.peg, OK7_RS22185, OK7_RS12085, OK7_RS09545, OK7_RS12715, OK7_RS18640, OK7_RS14540, OK7_RS18445, OK7_RS07910, OK7_RS22300, OK7_RS20680, OK7_RS21440, OK7_RS21435, OK7_RS21395, 1138915.3.343.peg, 1138915.3.2909_17.peg, OK7_RS09835, 1138915.3.2179_19.peg, OK7_RS14500, 1138915.3.840_16.peg, OK7_RS13790, OK7_RS10120, OK7_RS14410, OK7_RS10125, OK7_RS22340, 1138915.3.441_20.peg, 1138915.3.1232_15.peg